C_symbiosum (DriesClose/Validation-PaRMMoSaHN): erythritol biosynthesis I
Organism: an organism or community that the file does not name
4 reactions and 4 genes.

1. Ethanol:NADP+ oxidoreductase, EC 1.1.1.2
   NADP + Ethanol <-> H+ + NADPH + Acetaldehyde  (cytosol)
   Genes: NOEMGP_01005 or NOEMGP_01010 or NOEMGP_06640

2. Glycerol:NADP+ oxidoreductase, EC 1.1.1.21, 1.1.1.139
   NADP + Glycerol <-> H+ + NADPH + D-Glyceraldehyde  (cytosol)
   Genes: NOEMGP_00940 or NOEMGP_01005 or NOEMGP_01010 or NOEMGP_06640

3. indole-3-ethanol:NADP+ oxidoreductase, EC 1.1.1.2
   NADP + Tryptophol <-> H+ + NADPH + Indoleacetaldehyde  (cytosol)
   Genes: NOEMGP_01005 or NOEMGP_01010 or NOEMGP_06640

4. 6-Hydroxyhexanoate:NADP+ oxidoreductase, EC 1.1.1.2
   NADP + 6-Hydroxyhexanoate <-> H+ + NADPH + 6-Oxohexanoate  (cytosol)
   Genes: NOEMGP_01005 or NOEMGP_01010 or NOEMGP_06640

Genes: NOEMGP_01005, NOEMGP_01010, NOEMGP_06640, NOEMGP_00940